# Alanine, aspartate and glutamate metabolism - Campylobacter coli CVM N29710
KEGG pathway ccc00250
Organism: Campylobacter coli CVM N29710 (Prokaryotes > Bacteria > Campylobacterota > Campylobacter)
Genes are placed on KEGG's reference pathway by orthology. The organism may not use every step.
Class: Metabolism > Amino acid metabolism

Reactions
* L-Glutamate <=> Ammonia + 2-Oxoglutarate. L-Glutamate + NADP+ + H2O <=> 2-Oxoglutarate + Ammonia + NADPH + H+ (R00248, EC 1.4.1.13). Catalysed by glutamate synthase (NADPH) large chain: G157_00055; glutamate synthase (NADPH) small chain: gltD (G157_00060).
* L-Glutamine + 2-Oxoglutarate => L-Glutamate. 2 L-Glutamate + NADP+ <=> L-Glutamine + 2-Oxoglutarate + NADPH + H+ (R00114, EC 1.4.1.13). Catalysed by glutamate synthase (NADPH) large chain: G157_00055; glutamate synthase (NADPH) small chain: gltD.
* L-Glutamate => L-Glutamine. ATP + L-Glutamate + Ammonia <=> ADP + Orthophosphate + L-Glutamine (R00253, EC 6.3.1.2). Catalysed by glutamine synthetase: G157_05345.
* L-Glutamine => Ammonia + L-Glutamate. L-Glutamine + H2O <=> L-Glutamate + Ammonia (R00256, EC 3.5.1.2, 6.3.5.5). Catalysed by carbamoyl-phosphate synthase small subunit: G157_01410; phosphoribosylformylglycinamidine synthase subunit PurQ / glutaminase: G157_06080.
* L-Glutamine => Carbamoyl phosphate. 2 ATP + L-Glutamine + HCO3- + H2O <=> 2 ADP + Orthophosphate + L-Glutamate + Carbamoyl phosphate (R00575, EC 6.3.5.5). Catalysed by carbamoyl-phosphate synthase small subunit: G157_01410.
* L-Glutamine => D-Glucosamine 6-phosphate. L-Glutamine + D-Fructose 6-phosphate <=> L-Glutamate + D-Glucosamine 6-phosphate (R00768, EC 2.6.1.16). Catalysed by glutamine---fructose-6-phosphate transaminase (isomerizing): G157_02000.
* L-Glutamine => 5-Phosphoribosylamine. 5-Phosphoribosylamine + Diphosphate + L-Glutamate <=> L-Glutamine + 5-Phospho-alpha-D-ribose 1-diphosphate + H2O (R01072, EC 2.4.2.14). Catalysed by amidophosphoribosyltransferase: G157_07655.
* (S)-1-Pyrroline-5-carboxylate <=> L-Glutamate. (S)-1-Pyrroline-5-carboxylate + NAD+ + 2 H2O <=> L-Glutamate + NADH + H+ (R00707, EC 1.2.1.88). Catalysed by RHH-type transcriptional regulator, proline utilization regulon repressor / proline dehydrogenase / delta 1-pyrroline-5-carboxylate dehydrogenase: G157_01370.
* (S)-1-Pyrroline-5-carboxylate <=> L-Glutamate. (S)-1-Pyrroline-5-carboxylate + NADP+ + 2 H2O <=> L-Glutamate + NADPH + H+ (R00708, EC 1.2.1.88). Catalysed by RHH-type transcriptional regulator, proline utilization regulon repressor / proline dehydrogenase / delta 1-pyrroline-5-carboxylate dehydrogenase: G157_01370.
* L-Aspartate <=> Oxaloacetate. L-Aspartate + 2-Oxoglutarate <=> Oxaloacetate + L-Glutamate (R00355, EC 2.6.1.1). Catalysed by aspartate aminotransferase: G157_05110.
* L-Asparagine => L-Aspartate. L-Asparagine + H2O <=> L-Aspartate + Ammonia (R00485, EC 3.5.1.1). Catalysed by L-asparaginase: G157_00140.
* L-Aspartate => Fumarate. L-Aspartate <=> Fumarate + Ammonia (R00490, EC 4.3.1.1). Catalysed by aspartate ammonia-lyase: aspA (G157_00415).
* L-Aspartate => N6-(1,2-Dicarboxyethyl)-AMP. GTP + IMP + L-Aspartate <=> GDP + Orthophosphate + N6-(1,2-Dicarboxyethyl)-AMP (R01135, EC 6.3.4.4). Catalysed by adenylosuccinate synthase: G157_01390.
* N6-(1,2-Dicarboxyethyl)-AMP => Fumarate. N6-(1,2-Dicarboxyethyl)-AMP <=> Fumarate + AMP (R01083, EC 4.3.2.2). Catalysed by adenylosuccinate lyase: G157_00110.
* L-Aspartate => N-Carbamoyl-L-aspartate. Carbamoyl phosphate + L-Aspartate <=> Orthophosphate + N-Carbamoyl-L-aspartate (R01397, EC 2.1.3.2). Catalysed by aspartate carbamoyltransferase catalytic subunit: pyrB (G157_03430).
* L-Aspartate => N-(L-Arginino)succinate. ATP + L-Citrulline + L-Aspartate <=> AMP + Diphosphate + N-(L-Arginino)succinate (R01954, EC 6.3.4.5). Catalysed by argininosuccinate synthase: G157_05460.
* N-(L-Arginino)succinate => Fumarate. N-(L-Arginino)succinate <=> Fumarate + L-Arginine (R01086, EC 4.3.2.1). Catalysed by argininosuccinate lyase: G157_04135.
